Vitamin B6 metabolism in an organism or community that the file does not name
Subsystem of SRR9222150.asm1 (Gibbons-Lab/2021_microbiome_course_data), a genome-scale metabolic model of an organism or community that the file does not name. It holds 3 reactions and 1 gene.
The model file names no subsystems; reactions are grouped by the subsystem or pathway that their identifiers have in BiGG, VMH, KEGG or MetaCyc, so a group may be only a fragment of its pathway.

1. P52O
   2-Oxoglutarate + Pyridoxamine 5'-phosphate → D-Glutamate + Pyridoxal 5'-phosphate  (cytosol)

2. Pyridoxine oxidase, EC 1.1.3.12, 1.4.3.5
   O2 + Pyridoxine → Hydrogen peroxide + Pyridoxal  (cytosol)
   Rhea 15033, 15034; KEGG R01711; MetaNetX MNXR103363

3. Pyridoxine:NADP+ 4-oxidoreductase, EC 1.1.1.65
   H+ + NADPH + Pyridoxal → NADP+ + Pyridoxine  (cytosol)
   Genes: k141_246_28
   Rhea 16129, 16130; KEGG R01708; MetaNetX MNXR103366